SRR9220794.asm1 (Gibbons-Lab/2021_microbiome_course_data): Alternate Carbon Metabolism (part 2 of 2)
Organism: an organism or community that the file does not name
208 reactions and 243 genes.
The model file names no subsystems; reactions are grouped by the subsystem or pathway that their identifiers have in BiGG, VMH, KEGG or MetaCyc, so a group may be only a fragment of its pathway.

106. L-ribulose-phosphate 4-epimerase, EC 5.1.3.4
   L-Ribulose 5-phosphate <=> D-Xylulose 5-phosphate  (cytosol)
   Genes: k141_196_43 or k141_255_22 or k141_311_50 or k141_41_6
   Rhea 22368, 22369; KEGG R05850; MetaNetX MNXR103434

107. L-ascorbate 6-phosphate lactonase, EC 3.1.1.-
   L-ascorbate-6-phosphate + H2O => 3-keto-L-gulonate-6-phosphate + H+  (cytosol)
   Genes: k141_41_12
   Rhea 28803, 28804; KEGG R07677; MetaNetX MNXR138067

108. 3-keto-L-gulonate 6-phosphate decarboxylase, EC 4.1.1.85
   3-keto-L-gulonate-6-phosphate + H+ => CO2 + L-Xylulose 5-phosphate  (cytosol)
   Genes: k141_255_24 or k141_41_8
   Rhea 14353, 14354; KEGG R07125; MetaNetX MNXR100935

109. L-xylulose 5-phosphate 3-epimerase, EC 5.-.-.-, 5.1.3.22
   L-Xylulose 5-phosphate => L-Ribulose 5-phosphate  (cytosol)
   Genes: k141_255_23 or k141_41_7
   Rhea 18497, 18498; KEGG R03244; MetaNetX MNXR105224

110. 6-phospho-beta-glucosidase
   6-Phospho-beta-D-glucosyl-(1,4)-D-glucose + H2O => D-Glucose 6-phosphate + D-Glucose  (cytosol)
   Genes: k141_217_24 or k141_58_55 or k141_61_42 or k141_84_24
   MetaNetX MNXR96242

111. 3,5-cyclic-nucleotide phosphodiesterase
   Cyclic diguanosine monophosphate + H2O => 5-Phosphoguanylyl(3->5)guanosine + H+  (cytosol)
   Genes: k141_132_30 or k141_145_46 or k141_156_13 or k141_159_21 or k141_198_11 or k141_280_32 or k141_303_5 or k141_303_9 or k141_61_138
   MetaNetX MNXR96524

112. Cinnamate dioxygenase, EC 1.14.12.19
   Trans-Cinnamate + H+ + NADH + O2 => Cis-3-(3-carboxyethenyl)-3,5-cyclohexadiene-1,2-diol + NAD+  (cytosol)
   Genes: k141_296_17 and k141_296_18 and k141_296_19 and k141_296_21
   Rhea 25058, 25059; KEGG R06783; MetaNetX MNXR96722

113. 2,3-dihydroxycinnamate dehydrogenase, EC 1.3.1.87
   Cis-3-(3-carboxyethenyl)-3,5-cyclohexadiene-1,2-diol + NAD+ => 2,3-dihydroxicinnamic acid + H+ + NADH  (cytosol)
   Genes: k141_296_20
   Rhea 25066, 25067; KEGG R06785; MetaNetX MNXR97378

114. Cytidine hydrolase, EC 3.2.2.3, 3.2.2.8
   Cytidine + H2O => Cytosine + D-Ribose  (cytosol)
   Genes: k141_221_30 or k141_274_15 or k141_311_81
   Rhea 27958, 27959; KEGG R02137; MetaNetX MNXR97040

115. 2,3-diaminopropionate amonnia lyase, EC 4.3.1.15
   2,3-diaminopropionate + H2O + H+ => 2 Ammonium + Pyruvate  (cytosol)
   Rhea 22084, 22085; KEGG R00195; MetaNetX MNXR97138

116. Diacetylchitobiose-6-phosphate hydrolase
   Diacetylchitobiose-6-phosphate + H2O => N-Acetyl-D-glucosamine 6-phosphate + N-Acetyl-D-glucosamine  (cytosol)
   Genes: k141_61_42
   MetaNetX MNXR96671

117. 2,5-diketo-D-gluconate reductase
   2,5-diketo-D-gluconate + H+ + NADPH => 2-Dehydro-L-gulonate + NADP+  (cytosol)
   Genes: k141_127_24 or k141_250_91
   MetaNetX MNXR97489

118. 2-Dehydro-L-gulonate reductase to gluconate (NADH)
   2-Dehydro-L-gulonate + H+ + NADH => D-Gluconate + NAD+  (cytosol)
   Genes: k141_191_22
   MetaNetX MNXR94785

119. 2-Dehydro-L-gulonate reductase to gluconate (NADPH)
   2-Dehydro-L-gulonate + H+ + NADPH => D-Gluconate + NADP+  (cytosol)
   Genes: k141_191_22
   MetaNetX MNXR94786

120. 2-dehydro-L-gulonate reductase (NADH)
   2-Dehydro-L-gulonate + H+ + NADH => L-Idonate + NAD+  (cytosol)
   Genes: k141_191_22
   MetaNetX MNXR94787

121. 2-dehydro-L-gulonate reductase (NADPH)
   2-Dehydro-L-gulonate + H+ + NADPH => L-Idonate + NADP+  (cytosol)
   Genes: k141_191_22
   MetaNetX MNXR94788

122. 2,5-diketo-D-gluconate reductase (NADH)
   2,5-diketo-D-gluconate + H+ + NADH => 5-Dehydro-D-gluconate + NAD+  (cytosol)
   Genes: k141_191_22
   Rhea 30103, 30104; MetaNetX MNXR97490

123. 2,5-diketo-D-gluconate reductase (NADPH), EC 1.1.1.215
   2,5-diketo-D-gluconate + H+ + NADPH => 5-Dehydro-D-gluconate + NADP+  (cytosol)
   Genes: k141_191_22
   Rhea 27634, 27635; KEGG R08879; MetaNetX MNXR97491

124. Deoxyribokinase, EC 2.7.1.15
   ATP + Deoxyribose => 2-Deoxy-D-ribose 5-phosphate + ADP + H+  (cytosol)
   Genes: k141_240_26 or k141_63_6
   KEGG R02750; MetaNetX MNXR97781

125. Deoxyribose-phosphate aldolase, EC 4.1.2.4
   2-Deoxy-D-ribose 5-phosphate => Acetaldehyde + Glyceraldehyde 3-phosphate  (cytosol)
   Genes: k141_161_31
   Rhea 12821, 12822; KEGG R01066; MetaNetX MNXR97787

126. Phosphopentomutase 2 (deoxyribose), EC 5.4.2.7
   2-Deoxy-D-ribose 1-phosphate <=> 2-Deoxy-D-ribose 5-phosphate  (cytosol)
   Genes: k141_161_29
   Rhea 25205, 25206; KEGG R02749; MetaNetX MNXR103116

127. D(-)-tartrate dehydratase, EC 4.2.1.81
   D-tartrate => H2O + Oxaloacetate  (cytosol)
   Genes: k141_195_1 or k141_41_79 or k141_58_112
   Rhea 18289, 18290; KEGG R00340; MetaNetX MNXR97802

128. D-fructose 1-phosphate phosphatase
   D-Fructose 1-phosphate + H2O => D-Fructose + Phosphate  (cytosol)
   Genes: k141_132_106 or k141_224_12 or k141_305_76 or k141_58_34

129. L-fucose isomerase, EC 5.3.1.3
   L-Fucose <=> L-fuculose  (cytosol)
   Genes: k141_287_74
   MetaNetX MNXR99468

130. L-fuculokinase, EC 2.7.1.51
   ATP + L-fuculose => ADP + L-Fuculose 1-phosphate + H+  (cytosol)
   Genes: k141_287_73
   Rhea 12376, 12377; KEGG R03241; MetaNetX MNXR99469

131. Beta-fructofuranosidase, EC 3.2.1.26
   H2O + Sucrose 6-phosphate => D-Fructose + D-Glucose 6-phosphate  (cytosol)
   KEGG R03921; MetaNetX MNXR99590

132. Fructose-1-phosphate kinase, EC 2.7.1.56
   ATP + D-Fructose 1-phosphate => ADP + D-Fructose 1,6-bisphosphate + H+  (cytosol)
   Genes: k141_156_22
   Rhea 14213, 14214; MetaNetX MNXR99652

133. Glycerol-2-phosphate phosphatase, EC 3.1.3.19
   Glycerol 2-phosphate + H2O => Glycerol + Phosphate  (cytosol)
   Genes: k141_296_12
   Rhea 13105, 13106; KEGG R01043; MetaNetX MNXR99852

134. Glycerol 2-phosphate phosphatase (periplasmic), EC 3.1.3.19
   Glycerol 2-phosphate + H2O => Glycerol + Phosphate  (periplasm)
   Genes: k141_257_35 or k141_67_17
   Rhea 13105, 13106; KEGG R01043; MetaNetX MNXR99852

135. Galactarate dehydratase, EC 4.2.1.42
   D-Galactarate => 5-Dehydro-4-deoxy-D-glucarate + H2O  (cytosol)
   Genes: k141_110_30 or k141_4_66
   Rhea 16005, 16006; KEGG R05608; MetaNetX MNXR99955

136. 5-dehydro-4-deoxyglucarate aldolase, EC 4.1.2.20
   5-Dehydro-4-deoxy-D-glucarate => 2-Hydroxy-3-oxopropanoate + Pyruvate  (cytosol)
   Genes: k141_110_28
   Rhea 27726, 27727; KEGG R02754; MetaNetX MNXR100219

137. Hydroxypyruvate isomerase, EC 5.3.1.22
   Hydroxypyruvate <=> 2-Hydroxy-3-oxopropanoate  (cytosol)
   Genes: k141_100_6 or k141_58_81
   Rhea 11952, 11953; KEGG R01394; MetaNetX MNXR100692

138. Tartronate semialdehyde reductase, EC 1.1.1.60
   2-Hydroxy-3-oxopropanoate + H+ + NADH <=> (R)-Glycerate + NAD+  (cytosol)
   Genes: k141_100_5 or k141_110_27
   Rhea 18845, 18846; KEGG R01745; MetaNetX MNXR100682

139. L-galactonate oxidoreductase, EC 1.1.1.
   L-Galactonate + NAD+ => H+ + NADH + D-Tagaturonate  (cytosol)
   Genes: k141_161_54
   Rhea 30183, 30184; MetaNetX MNXR99956

140. Glucuronate isomerase (D-galacturonate), EC 5.3.1.12
   D-Galacturonate <=> D-Tagaturonate  (cytosol)
   Genes: k141_249_6
   KEGG R01983; MetaNetX MNXR100469

141. Tagaturonate reductase, EC 1.1.1.58
   D-Altronate + NAD+ <=> H+ + NADH + D-Tagaturonate  (cytosol)
   Genes: k141_217_12
   Rhea 17813, 17814; KEGG R02555; MetaNetX MNXR104710

142. Galactonate dehydratase, EC 4.2.1.140, 4.2.1.6
   D-Galactonate => 2-Dehydro-3-deoxy-D-galactonate + H2O  (cytosol)
   Genes: k141_224_17
   Rhea 18649, 18650; KEGG R03033; MetaNetX MNXR99957

143. 2-dehydro-3-deoxygalactonokinase, EC 2.7.1.178, 2.7.1.58
   2-Dehydro-3-deoxy-D-galactonate + ATP => 2-Dehydro-3-deoxy-D-galactonate 6-phosphate + ADP + H+  (cytosol)
   Genes: k141_224_15
   Rhea 16525, 16526; KEGG R03387; MetaNetX MNXR97213

144. Aldose-1-epimerase, EC 5.1.3.3
   Beta D-Galactose => D-Galactose  (periplasm)
   Genes: k141_305_7
   Rhea 28675, 28676; MetaNetX MNXR99987

145. A-galactosidase (melibiose), EC 3.2.1.22
   H2O + Melibiose => D-Galactose + D-Glucose  (cytosol)
   Genes: k141_266_13 or k141_305_72 or k141_41_81
   MetaNetX MNXR138470

146. Galactokinase, EC 2.7.1.6
   ATP + D-Galactose <=> ADP + Alpha-D-Galactose 1-phosphate + H+  (cytosol)
   Genes: k141_198_48 or k141_305_8
   Rhea 13553, 13554; KEGG R01092; MetaNetX MNXR99985

147. Glucarate dehydratase, EC 4.2.1.40
   D-Glucarate => 5-Dehydro-4-deoxy-D-glucarate + H2O  (cytosol)
   Genes: k141_287_88 or k141_287_89
   Rhea 14573, 14574; KEGG R02752; MetaNetX MNXR100220

148. Galactitol-1-phosphate dehydrogenase, EC 1.1.1.251
   Galactitol 1-phosphate + NAD+ <=> H+ + NADH + D-Tagatose 6-phosphate  (cytosol)
   Genes: k141_153_32 or k141_198_3 or k141_302_47 or k141_67_22
   KEGG R05571; MetaNetX MNXR100275

149. Phosphofructokinase, EC 2.7.1.11, 2.7.1.144, 2.7.1.56
   ATP + D-Tagatose 6-phosphate => ADP + H+ + D-Tagatose 1,6-biphosphate  (cytosol)
   Genes: k141_241_2 or k141_4_18 or k141_61_31
   Rhea 12420, 12421; KEGG R03236; MetaNetX MNXR102509

150. Glycolate oxidase
   Glycolate + Ubiquinone-8 => Glyoxylate + Ubiquinol-8  (cytosol)
   Genes: k141_49_46 or (k141_49_44 and k141_49_45 and k141_49_46)
   MetaNetX MNXR100339

151. Glycolate oxidase
   Glycolate + Menaquinone 8 => Glyoxylate + Menaquinol 8  (cytosol)
   Genes: k141_49_46 or (k141_49_44 and k141_49_45 and k141_49_46)
   MetaNetX MNXR100340

152. Glycolate oxidase
   2-Demethylmenaquinone 8 + Glycolate => 2-Demethylmenaquinol 8 + Glyoxylate  (cytosol)
   Genes: k141_49_46 or (k141_49_44 and k141_49_45 and k141_49_46)
   MetaNetX MNXR100341

153. 3-phosphohydroxypyruvate phosphatase
   3-Phosphohydroxypyruvate + H2O => Hydroxypyruvate + Phosphate  (cytosol)
   Genes: k141_61_120

154. Hydroxypyruvate reductase (NADH), EC 1.1.1.26, 1.1.1.29, 1.1.1.81
   H+ + Hydroxypyruvate + NADH => (R)-Glycerate + NAD+  (cytosol)
   Genes: k141_191_22 or k141_243_4 or k141_245_112 or k141_287_62 or k141_84_14
   Rhea 17905, 17906; KEGG R01388; MetaNetX MNXR100325

155. Hydroxypyruvate reductase (NADPH), EC 1.1.1.79, 1.1.1.81
   H+ + Hydroxypyruvate + NADPH => (R)-Glycerate + NADP+  (cytosol)
   Genes: k141_191_22 or k141_245_112 or k141_84_14
   Rhea 18657, 18658; KEGG R01392; MetaNetX MNXR100336

156. Myo-Inositol:oxygen oxidoreductase, EC 1.13.99.1
   Myo-Inositol + O2 <=> D-Glucuronate + H2O + H+  (cytosol)
   Genes: k141_196_154
   Rhea 23696, 23697; KEGG R01184; MetaNetX MNXR100839

157. Glucuronate isomerase (D-glucuronate), EC 5.3.1.12
   D-Glucuronate <=> D-Fructuronate  (cytosol)
   Genes: k141_249_6
   Rhea 13049, 13050; KEGG R01482; MetaNetX MNXR100468

158. Mannonate oxidoreductase, EC 1.1.1.57
   D-Mannonate + NAD+ <=> D-Fructuronate + H+ + NADH  (cytosol)
   Genes: k141_15_13 or k141_217_39
   Rhea 15729, 15730; KEGG R02454; MetaNetX MNXR101389

159. B-galactosidase, EC 3.2.1.108, 3.2.1.23
   H2O + Lactose => D-Galactose + D-Glucose  (cytosol)
   Genes: k141_257_3 or k141_36_17 or k141_62_3
   Rhea 10076, 10077; KEGG R01100, R06114; MetaNetX MNXR101000

160. B-galactosidase, EC 3.2.1.108, 3.2.1.23
   H2O + Lactose => D-Galactose + D-Glucose  (periplasm)
   Genes: k141_36_17
   Rhea 10076, 10077; KEGG R01100, R06114; MetaNetX MNXR101000

161. Lyxose isomerase, EC 5.3.1.-
   L-Lyxose => L-Xylulose  (cytosol)
   Genes: k141_4_4
   KEGG R01906; MetaNetX MNXR138561

162. L-xylulokinase, EC 2.7.1.53
   ATP + L-Xylulose => ADP + H+ + L-Xylulose 5-phosphate  (cytosol)
   Genes: k141_255_25 or k141_311_48
   Rhea 18869, 18870; KEGG R01901; MetaNetX MNXR138925

163. Malate decarboxylating oxidoreductase (decarboxylating), EC 1.1.1.83
   D-Malate + NAD+ => CO2 + NADH + Pyruvate  (cytosol)
   Genes: k141_61_107
   Rhea 18365, 18366; KEGG R00215; MetaNetX MNXR101339

164. 2-O-alpha-mannosyl-6-phosphate-D-glycerate hydrolase, EC 3.2.1.170
   H2O + 2(alpha-D-Mannosyl-6-phosphate)-D-glycerate => (R)-Glycerate + D-Mannose 6-phosphate  (cytosol)
   KEGG R09645; MetaNetX MNXR101397

165. Mannose 6-phosphate phosphatase
   H2O + D-Mannose 6-phosphate => D-Mannose + Phosphate  (cytosol)
   Genes: k141_224_12 or k141_305_76 or k141_61_35 or k141_77_58
   Rhea 28554, 28555; MetaNetX MNXR101671

166. Hexokinase (D-mannose:ATP), EC 2.7.1.1, 2.7.1.7
   ATP + D-Mannose => ADP + H+ + D-Mannose 6-phosphate  (cytosol)
   Genes: k141_245_26 or k141_257_46
   Rhea 11028, 11029; KEGG R01326; MetaNetX MNXR95795

167. Phosphomannomutase, EC 5.4.2.8
   D-Mannose 1-phosphate <=> D-Mannose 6-phosphate  (cytosol)
   Genes: k141_198_45 or k141_73_47
   Rhea 11140, 11141; KEGG R01818; MetaNetX MNXR101729

168. 1-O-Methyl-Beta-D-glucuronidase
   H2O + 1-O-methyl-Beta-D-glucuronate => D-Glucuronate + Methanol  (cytosol)
   Genes: k141_253_81

169. Alcohol dehydrogenase (methanol), EC 1.1.1.244
   Methanol + NAD+ <=> Formaldehyde + H+ + NADH  (cytosol)
   Genes: k141_255_11 or k141_257_15 or k141_61_40
   Rhea 19401, 19402; KEGG R00605; MetaNetX MNXR95708

170. D-mannonate hydrolyase, EC 4.2.1.8
   D-Mannonate => 2-Dehydro-3-deoxy-D-gluconate + H2O  (cytosol)
   Genes: k141_15_12
   Rhea 20097, 20098; KEGG R05606; MetaNetX MNXR138624

171. 2-Oxobutanoate formate lyase, EC 2.3.1.54
   2-Oxobutanoate + CoA => Formate + Propanoyl-CoA  (cytosol)
   Genes: k141_138_15 or k141_296_60 or k141_42_6 or (k141_110_19 and k141_42_7) or (k141_138_15 and k141_138_16) or (k141_138_16 and k141_4_56) or (k141_42_6 and k141_42_7) or (k141_296_60 and k141_42_6 and k141_42_7)
   Rhea 28054, 28055; KEGG R06987; MetaNetX MNXR102135

172. Formyl-CoA Transferase, EC 2.8.3.16
   Formyl-CoA(4-) + Oxalate <=> Formate + Oxalyl-CoA  (cytosol)
   Genes: k141_171_2
   Rhea 16545, 16546; KEGG R07290; MetaNetX MNXR99616

173. Oxalyl-CoA decarboxylase, EC 4.1.1.8
   H+ + Oxalyl-CoA => CO2 + Formyl-CoA(4-)  (cytosol)
   Genes: k141_171_3
   Rhea 19333, 19334; KEGG R01908; MetaNetX MNXR102239

174. Ring 1,2-phenylacetyl-CoA epoxidase (NADPH)
   H+ + NADPH + O2 + Phenylacetyl-CoA => H2O + NADP+ + Ring 1,2-epoxyphenylacetyl-CoA  (cytosol)
   Genes: k141_305_129
   MetaNetX MNXR102314

175. Ring 1,2-epoxyphenylacetyl-CoA isomerase (oxepin-CoA forming)
   Ring 1,2-epoxyphenylacetyl-CoA <=> 2-oxepin-2(3H)-ylideneacetyl-CoA  (cytosol)
   Genes: k141_132_78
   MetaNetX MNXR103993

176. Oxepin-CoA hydrolase/ 3-oxo-5,6-dehydrosuberyl-CoA semialdehyde dehydrogenase (NADP+)
   2-oxepin-2(3H)-ylideneacetyl-CoA + 2 H2O + NADP+ => 3-oxo-5,6-dehydrosuberyl-CoA + 2 H+ + NADPH  (cytosol)
   Rhea 34875, 34876; MetaNetX MNXR102240

177. 3-oxo-5,6-dehydrosuberyl-CoA thiolase, EC 2.3.1.223
   3-oxo-5,6-dehydrosuberyl-CoA + CoA => 2,3-dehydroadipyl-CoA + Acetyl-CoA  (cytosol)
   Genes: k141_77_90 or (k141_132_78 and k141_77_90)
   Rhea 34439, 34440; MetaNetX MNXR102241

178. 2,3-dehydroadipyl-CoA hydratase, EC 4.2.1.17
   2,3-dehydroadipyl-CoA + H2O <=> (3S)-3-Hydroxyadipyl-CoA  (cytosol)
   Genes: k141_132_157 or k141_311_75 or k141_77_91
   Rhea 34863, 34864; MetaNetX MNXR97357

179. Acetyl-CoA:acetoacetyl-CoA transferase, EC 2.8.3.8, 2.8.3.9
   Acetoacetate + Acetyl-CoA => Acetoacetyl-CoA + Acetate  (cytosol)
   Genes: k141_253_2 or (k141_132_31 and k141_132_32)
   Rhea 27806, 27807; KEGG R01359; MetaNetX MNXR95193

180. Acetyl-CoA:hexanoate-CoA transferase, EC 2.8.3.8
   Acetyl-CoA + Hexanoate (n-C6:0) => Acetate + Hexanoyl-CoA (n-C6:0CoA)  (cytosol)
   Genes: k141_132_31 and k141_132_32
   MetaNetX MNXR100751

181. Phytase (periplasm)
   6 H2O + Myo-Inositol hexakisphosphate => Myo-Inositol + 6 Phosphate  (periplasm)
   Genes: k141_245_146
   MetaNetX MNXR102659

182. Propane-1,2-diol:NADP+ 1-oxidoreductase, EC 1.1.1
   H+ + D-Lactaldehyde + NADPH => (R)-Propane-1,2-diol + NADP+  (cytosol)
   Genes: k141_127_24 or k141_200_5
   MetaNetX MNXR103108

183. Phenylpropanoate Dioxygenase, EC 1.14.12.19
   H+ + NADH + O2 + Phenylpropanoate => Cis-3-(3-carboxyethyl)-3,5-cyclohexadiene-1,2-diol + NAD+  (cytosol)
   Genes: k141_296_17 and k141_296_18 and k141_296_19 and k141_296_21
   Rhea 20357, 20358; MetaNetX MNXR103134

184. 2,3-dihydroxyphenylpropionate dehydrogenase, EC 1.3.1.87
   Cis-3-(3-carboxyethyl)-3,5-cyclohexadiene-1,2-diol + NAD+ => 3-(2,3-Dihydroxyphenyl)propanoate + H+ + NADH  (cytosol)
   Genes: k141_296_20
   Rhea 25062, 25063; MetaNetX MNXR97434

185. Ribose 5-phosphate phosphatase
   H2O + Alpha-D-Ribose 5-phosphate => Phosphate + D-Ribose  (periplasm)
   Genes: k141_257_35 or k141_67_17
   MetaNetX MNXR103410

186. L-rhamnose isomerase, EC 5.3.1.14
   L-Rhamnose <=> L-Rhamnulose  (cytosol)
   Genes: k141_4_4
   Rhea 23160, 23161; KEGG R02437; MetaNetX MNXR104038

187. Rhamnulokinase, EC 2.7.1.5
   ATP + L-Rhamnulose => ADP + H+ + L-Rhamnulose 1-phosphate  (cytosol)
   Genes: k141_4_5
   Rhea 20117, 20118; KEGG R03014; MetaNetX MNXR104039

188. Ribulose-5-Phosphate Phosphatase
   H2O + D-Ribulose 5-phosphate => Phosphate + D-Ribulose  (cytosol)
   Genes: k141_132_106

189. Sucrose hydrolyzing enzyme, EC 2.4.1.10, 2.4.1.4, 2.4.1.9, 3.2.1.10, 3.2.1.20, 3.2.1.26, 3.2.1.48
   H2O + Sucrose => D-Fructose + D-Glucose  (cytosol)
   Genes: k141_242_12
   KEGG R00801, R06087; MetaNetX MNXR104638

190. D Tagatose 1 phosphate kinase
   ATP + D-Tagatose-1-phosphate => ADP + 3 H+ + D-Tagatose 1,6-biphosphate  (cytosol)
   Genes: k141_61_31
   MetaNetX MNXR104664

191. L(+)-tartrate dehydratase, EC 4.2.1.32
   L-tartrate => H2O + Oxaloacetate  (cytosol)
   Genes: k141_62_17 and k141_62_18
   Rhea 15413, 15414; KEGG R00339; MetaNetX MNXR104718

192. Taurine dioxygenase, EC 1.14.11.17
   2-Oxoglutarate + O2 + Taurine => Aminoacetaldehyde + CO2 + H+ + Sulfite + Succinate  (cytosol)
   Genes: k141_257_23
   Rhea 15909, 15910; KEGG R05320; MetaNetX MNXR104730

193. Alpha,alpha-trehalase (periplasm), EC 3.2.1.28
   H2O + Trehalose => 2 D-Glucose  (periplasm)
   Genes: k141_265_19
   Rhea 20868, 20869; KEGG R00010, R06103; MetaNetX MNXR95163

194. UDP-N-acetyl-D-galactosamine pyrophosphohydrolase (periplasm), EC 3.6.1.45
   H2O + UDP-N-acetyl-D-galactosamine => N-Acetyl-D-galactosamine 1-phosphate + 2 H+ + UMP  (periplasm)
   Genes: k141_236_3
   MetaNetX MNXR105017

195. N-acetyl-D-galactosamine 1-phosphatase (periplasm), EC 3.1.3.10
   N-Acetyl-D-galactosamine 1-phosphate + H2O => N-Acetyl-D-galactosamine + Phosphate  (periplasm)
   MetaNetX MNXR95233

196. UDP-N-acetyl-D-glucosamine pyrophosphohydrolase (periplasm), EC 3.6.1.45
   H2O + UDP-N-acetyl-D-glucosamine => N-Acetyl-D-glucosamine 1-phosphate + 2 H+ + UMP  (periplasm)
   Genes: k141_236_3
   MetaNetX MNXR105020

197. UDPgalactose pyrophosphohydrolase, EC 3.6.1.45
   H2O + UDPgalactose => Alpha-D-Galactose 1-phosphate + 2 H+ + UMP  (periplasm)
   Genes: k141_236_3
   MetaNetX MNXR105060

198. D-galactose 1-phosphatase, EC 3.1.3.94
   Alpha-D-Galactose 1-phosphate + H2O => D-Galactose + Phosphate  (periplasm)
   Genes: k141_245_133
   Rhea 29315, 29316; KEGG R10622; MetaNetX MNXR99922

199. UDPglucose pyrophosphohydrolase, EC 3.6.1.45, 3.6.1.8, 3.6.1.9
   H2O + UDPglucose => D-Glucose 1-phosphate + 2 H+ + UMP  (periplasm)
   Genes: k141_236_3
   Rhea 29555, 29556; KEGG R00287; MetaNetX MNXR143430

200. UDP-D-glucuronate pyrophosphohydrolase (periplasm)
   H2O + UDP-D-glucuronate => D-Glucuronate 1-phosphate + 2 H+ + UMP  (periplasm)
   Genes: k141_236_3
   Rhea 29559, 29560; MetaNetX MNXR105055

201. Uridine hydrolase, EC 3.2.2.3
   H2O + Uridine => D-Ribose + Uracil  (cytosol)
   Genes: k141_221_30 or k141_274_15 or k141_311_81
   Rhea 15577, 15578; KEGG R01080; MetaNetX MNXR105161

202. Acyl-CoA dehydrogenase (pentanoyl-CoA)
   FAD + Pentanoyl-CoA <=> FADH2 + Pent-2-enoyl-CoA  (cytosol)
   Genes: k141_250_80 or k141_311_72
   Rhea 43456, 43457; MetaNetX MNXR105196

203. Xylose isomerase, EC 5.3.1.5
   D-Xylose <=> D-Xylulose  (cytosol)
   Genes: k141_191_36
   Rhea 22816, 22817; KEGG R01432; MetaNetX MNXR105253

204. Xylulokinase, EC 2.7.1.17
   ATP + D-Xylulose => ADP + H+ + D-Xylulose 5-phosphate  (cytosol)
   Genes: k141_191_35 or k141_311_48
   Rhea 10964, 10965; KEGG R01639; MetaNetX MNXR105255

205. Gamma-glutamyl-gamma aminobutyric acid dehydrogenase, EC 1.2.1.-
   Gamma-glutamyl-gamma-butyraldehyde + H2O + NADP+ <=> Gamma-glutamyl-gamma aminobutyric acid + 2 H+ + NADPH  (cytosol)
   Genes: k141_280_51
   Rhea 28410, 28411; KEGG R07418; MetaNetX MNXR100113

206. Gamma-glutamyl-gamma-aminobutyric acid hydrolase, EC 3.5.1.94
   Gamma-glutamyl-gamma aminobutyric acid + H2O => 4-Aminobutanoate + L-Glutamate  (cytosol)
   Genes: k141_280_49
   Rhea 19737, 19738; KEGG R07419; MetaNetX MNXR100114

207. Gamma glutamyl putrescine synthase, EC 6.3.1.11
   ATP + L-Glutamate + Putrescine => ADP + Gamma-glutamyl-putrescine + H+ + Phosphate  (cytosol)
   Genes: k141_280_48
   MetaNetX MNXR100132

208. Gamma glutamyl putrescine oxidase
   Gamma-glutamyl-putrescine + H2O + O2 => Gamma-glutamyl-gamma-butyraldehyde + Hydrogen peroxide + Ammonium  (cytosol)
   Genes: k141_280_52
   MetaNetX MNXR100131